AGORA 1.03 Megamonas funiformis YIT 11815: Glycerophospholipid metabolism
Organism: Megamonas funiformis YIT 11815
99 reactions and 16 genes.

- 14-methyl-hexa-decanoyl-ACP + CoA ⇌ acyl carrier protein + fa12coa,Anteiso-C17:0 CoA Anteisoheptadecanoyl-CoA in the cytosol. 14-methyl-hexa-decanoyl-ACP[acyl-carrier-protein] transferase, encoded by g.27486.CDS.1215.
- 2-methylbutanoyl-CoA(4-) + acyl carrier protein ⇌ 2-methylbutanoyl-ACP,2-methylbutyryl-ACP + CoA in the cytosol. 2-methylbutanoyl-CoA[acyl-carrier-protein] transferase, encoded by g.27486.CDS.1215.
- 12-methyl-tetra-decanoyl-ACP + CoA ⇌ acyl carrier protein + fa4coa,Anteiso-C15:0 CoA Anteisopentadecanoyl-CoA in the cytosol. 12-methyl-tetra-decanoyl-ACP[acyl-carrier-protein] transferase, encoded by g.27486.CDS.1215.
- acyl carrier protein + isobutyryl-CoA(4-) ⇌ 2-methylpropionyl-ACP,isobutyryl-ACP + CoA in the cytosol. 2-methylpropionyl-CoA[acyl-carrier-protein] transferase, encoded by g.27486.CDS.1215.
- 14-methyl-pentadecanoyl-ACP + CoA ⇌ acyl carrier protein + fa6coa,Iso-C16:0 CoA Isohexadecanoyl-CoA in the cytosol. 14-methyl-pentadecanoyl-ACP[acyl-carrier-protein] transferase, encoded by g.27486.CDS.1215.
- 15-methyl-hexa-decanoyl-ACP + CoA ⇌ acyl carrier protein + fa11coa, Iso-C17:0 CoA Isoheptadecanoyl-CoA in the cytosol. 15-methyl-hexa-decanoyl-ACP[acyl-carrier-protein] transferase, encoded by g.27486.CDS.1215.
- 13-methyl-tetra-decanoyl-ACP + CoA ⇌ acyl carrier protein + fa3coa,Iso-C15:0 CoA Isopentadecanoyl-CoA in the cytosol. 13-methyl-tetra-decanoyl-ACP[acyl-carrier-protein] transferase, encoded by g.27486.CDS.1215.
- 12-methyl-tridecanoyl-ACP + CoA ⇌ acyl carrier protein + fa1coa,Iso-C14:0 CoA Isotetradecanoyl-CoA in the cytosol. 12-methyl-tridecanoyl-ACP[acyl-carrier-protein] transferase, encoded by g.27486.CDS.1215.
- acyl carrier protein + Isovaleryl-CoA ⇌ 3-methylbutanoyl-ACP,isovaleryl-ACP + CoA in the cytosol. 3-methylbutanoyl-CoA[acyl-carrier-protein] transferase, encoded by g.27486.CDS.1215.
- CoA + Palmitoyl-ACP (n-C16:0ACP) ⇌ acyl carrier protein + Palmitoyl-CoA (n-C16:0CoA) in the cytosol. hexadecanoyl-ACP[acyl-carrier-protein] transferase, encoded by g.27486.CDS.1215.
- CoA + Octadecanoyl-ACP (n-C18:0ACP) ⇌ acyl carrier protein + Stearoyl-CoA (n-C18:0CoA) in the cytosol. stearyl-ACP[acyl-carrier-protein] transferase, encoded by g.27486.CDS.1215.
- CoA + Myristoyl-ACP (n-C14:0ACP) ⇌ acyl carrier protein + Tetradecanoyl-CoA (n-C14:0CoA) in the cytosol. tetradecanoyl-ACP[acyl-carrier-protein] transferase, encoded by g.27486.CDS.1215.
- 1-tetradecanoyl-sn-glycerol 3-phosphate + Tetradecanoyl-CoA (n-C14:0CoA) → CoA + 1,2-ditetradecanoyl-sn-glycerol 3-phosphate in the cytosol. myristoyl-1-acylglycerol-3-phosphate O-acyltransferase, encoded by g.27486.CDS.367.
- CTP + H+ + 1,2-ditetradecanoyl-sn-glycerol 3-phosphate → CDP-1,2-ditetradecanoylglycerol + Diphosphate in the cytosol. CDP-diacylglycerol synthetase (n-C14:0) (EC 2.7.7.41), encoded by g.27486.CDS.1104.
- CDP-1,2-ditetradecanoylglycerol + L-serine → CMP + H+ + phosphatidylserine (ditetradecanoyl, n-C14:0) in the cytosol. Phosphatidylserine syntase (n-C14:0), encoded by g.27486.CDS.889.
- H+ + phosphatidylserine (ditetradecanoyl, n-C14:0) → CO2 + phosphatidylethanolamine (ditetradecanoyl, n-C14:0) in the cytosol. Phosphatidylserine decarboxylase (n-C14:0), encoded by g.27486.CDS.897.
- 1-octadecanoyl-sn-glycerol 3-phosphate + Stearoyl-CoA (n-C18:0CoA) → CoA + 1,2-dioctadecanoyl-sn-glycerol 3-phosphate in the cytosol. stearoyl-1-acylglycerol-3-phosphate O-acyltransferase, encoded by g.27486.CDS.367.
- CTP + H+ + 1,2-dioctadecanoyl-sn-glycerol 3-phosphate → CDP-1,2-dioctadecanoylglycerol + Diphosphate in the cytosol. CDP-diacylglycerol synthetase (n-C18:0) (EC 2.7.7.41), encoded by g.27486.CDS.1104.
- CDP-1,2-dioctadecanoylglycerol + Glycerol 3-phosphate → CMP + H+ + Phosphatidylglycerophosphate (dioctadecanoyl, n-C18:0) in the cytosol. Phosphatidylglycerol synthase (n-C18:0) (EC 2.7.8.5), encoded by unknown gene.
- H2O + Phosphatidylglycerophosphate (dioctadecanoyl, n-C18:0) → Phosphatidylglycerol (dioctadecanoyl, n-C18:0) + phosphate in the cytosol. phosphatidylglycerol phosphate phosphatase (n-C18:0) (EC 3.1.3.27), encoded by unknown gene.
- 2 Phosphatidylglycerol (dioctadecanoyl, n-C18:0) ⇌ cardiolipin (tetraoctadecanoyl, n-C18:0) + Glycerol in the cytosol. stearoyl-cardiolipin synthase, encoded by unknown gene.
- 2 Phosphatidylglycerol (14-methyl-hexadecanoyl, anteiso-C17) ⇌ cardiolipin (14-methyl-hexadecanoyl, anteiso-C17) + Glycerol in the cytosol. anteisoheptadecanoyl-cardiolipin synthase, encoded by unknown gene.
- 2 Phosphatidylglycerol (15-methyl-hexadecanoyl, iso-C17) ⇌ cardiolipin (15-methyl-hexadecanoyl, iso-C17) + Glycerol in the cytosol. isoheptadecanoyl-cardiolipin synthase, encoded by unknown gene.
- Glycerol + NAD+ → glycerone + H+ + NADH in the cytosol. Glycerol dehydrogenase (EC 1.1.1.6), encoded by (g.27486.CDS.666 or g.27486.CDS.2246) or (g.27486.CDS.2246 or g.27486.CDS.666).
- ATP + glycerone → ADP + Dihydroxyacetone phosphate + H+ in the cytosol. dihydroxyacetone kinase (EC 2.7.1.29), encoded by g.27486.CDS.1922 or g.27486.CDS.1765.
- Glycerol 3-phosphate + NAD+ ⇌ Dihydroxyacetone phosphate + H+ + NADH in the cytosol. Glycerol-3-Phosphate Dehydrogenase (NAD) (EC 1.1.1.8, 1.1.1.94), encoded by g.27486.CDS.1545 or g.27486.CDS.1545.
- Glycerol 3-phosphate + NADP+ ⇌ Dihydroxyacetone phosphate + H+ + NADPH in the cytosol. glycerol-3-phosphate dehydrogenase (NADP) (EC 1.1.1.94), encoded by g.27486.CDS.1545 or g.27486.CDS.1545.
- CDP-1,2-dioctadecanoylglycerol + L-serine → CMP + H+ + phosphatidylserine (dioctadecanoyl, n-C18:0) in the cytosol. Phosphatidylserine syntase (n-C18:0) (EC 2.7.8.8), encoded by g.27486.CDS.889.
- H+ + phosphatidylserine (dioctadecanoyl, n-C18:0) → CO2 + phosphatidylethanolamine (dioctadecanoyl, n-C18:0) in the cytosol. Phosphatidylserine decarboxylase (n-C18:0) (EC 4.1.1.65), encoded by g.27486.CDS.897.
- 1-hexadecanoyl-sn-glycerol 3-phosphate + Palmitoyl-CoA (n-C16:0CoA) → CoA + 1,2-dihexadecanoyl-sn-glycerol 3-phosphate in the cytosol. palmitoyl-1-acylglycerol-3-phosphate O-acyltransferase, encoded by g.27486.CDS.367.
- CTP + H+ + 1,2-dihexadecanoyl-sn-glycerol 3-phosphate → CDP-1,2-dihexadecanoylglycerol + Diphosphate in the cytosol. CDP-diacylglycerol synthetase (n-C16:0) (EC 2.7.7.41), encoded by g.27486.CDS.1104.
- CDP-1,2-dihexadecanoylglycerol + L-serine → CMP + H+ + phosphatidylserine (dihexadecanoyl, n-C16:0) in the cytosol. Phosphatidylserine syntase (n-C16:0) (EC 2.7.8.8), encoded by g.27486.CDS.889.
- H+ + phosphatidylserine (dihexadecanoyl, n-C16:0) → CO2 + phosphatidylethanolamine (dihexadecanoyl, n-C16:0) in the cytosol. Phosphatidylserine decarboxylase (n-C16:0) (EC 4.1.1.65), encoded by g.27486.CDS.897.
- 1-isotetradecanoyl-sn-glycerol 3-phosphate (12-methyl-tridecanoyl, iso-C14) + fa1coa,Iso-C14:0 CoA Isotetradecanoyl-CoA → CoA + H+ + 1,2-diisotetradecanoyl-sn-glycerol 3-phosphate (12-methyl-tridecanoyl, iso-C14) in the cytosol. isotetradecanoyl-1-acylglycerol-3-phosphate O-acyltransferase, encoded by g.27486.CDS.367.
- CTP + H+ + 1,2-diisotetradecanoyl-sn-glycerol 3-phosphate (12-methyl-tridecanoyl, iso-C14) → CDP-1,2-diisotetradecanoylglycerol (12-methyl-tridecanoyl, iso-C14) + Diphosphate in the cytosol. isotetradecanoyl-phosphatidate cytidylyltransferase, encoded by g.27486.CDS.1104.
- CDP-1,2-diisotetradecanoylglycerol (12-methyl-tridecanoyl, iso-C14) + L-serine → CMP + H+ + Phosphatidylserine (12-methyl-tridecanoyl, iso-C14) in the cytosol. isotetradecanoyl-CDPdiacylglycerol-serine O-phosphatidyltransferase, encoded by g.27486.CDS.889.
- H+ + Phosphatidylserine (12-methyl-tridecanoyl, iso-C14) → CO2 + Phosphatidylethanolamine (12-methyl-tridecanoyl, iso-C14) in the cytosol. isotetradecanoyl-phosphatidylserine decarboxylase, encoded by g.27486.CDS.897.
- Glycerol 3-phosphate + H+ + fa1coa,Iso-C14:0 CoA Isotetradecanoyl-CoA → 1-isotetradecanoyl-sn-glycerol 3-phosphate (12-methyl-tridecanoyl, iso-C14) + CoA in the cytosol. isotetradecanoyl-glycerol-3-phosphate O-acyltransferase, encoded by g.27486.CDS.1907 and g.27486.CDS.476.
- 1-isopentadecanoyl-sn-glycerol 3-phosphate (13-methyl-tetradecanoyl, iso-C15) + fa3coa,Iso-C15:0 CoA Isopentadecanoyl-CoA → CoA + H+ + 1,2-diisopentadecanoyl-sn-glycerol 3-phosphate (13-methyl-tetradecanoyl, iso-C15) in the cytosol. isopentadecanoyl-1-acylglycerol-3-phosphate O-acyltransferase, encoded by g.27486.CDS.367.
- CTP + H+ + 1,2-diisopentadecanoyl-sn-glycerol 3-phosphate (13-methyl-tetradecanoyl, iso-C15) → CDP-1,2-diisopentadecanoylglycerol (13-methyl-tetradecanoyl, iso-C15) + Diphosphate in the cytosol. isopentadecanoyl-phosphatidate cytidylyltransferase, encoded by g.27486.CDS.1104.
- CDP-1,2-diisopentadecanoylglycerol (13-methyl-tetradecanoyl, iso-C15) + L-serine → CMP + H+ + Phosphatidylserine (13-methyl-tetradecanoyl, iso-C15) in the cytosol. isopentadecanoyl-CDPdiacylglycerol-serine O-phosphatidyltransferase, encoded by g.27486.CDS.889.
- H+ + Phosphatidylserine (13-methyl-tetradecanoyl, iso-C15) → CO2 + Phosphatidylethanolamine (13-methyl-tetradecanoyl, iso-C15) in the cytosol. isopentadecanoyl-phosphatidylserine decarboxylase, encoded by g.27486.CDS.897.
- Glycerol 3-phosphate + H+ + fa3coa,Iso-C15:0 CoA Isopentadecanoyl-CoA → 1-isopentadecanoyl-sn-glycerol 3-phosphate (13-methyl-tetradecanoyl, iso-C15) + CoA in the cytosol. isopentadecanoyl-glycerol-3-phosphate O-acyltransferase, encoded by g.27486.CDS.1907 and g.27486.CDS.476.
- 1-isoheptadecanoyl-sn-glycerol 3-phosphate (15-methyl-hexadecanoyl, iso-C17) + fa11coa, Iso-C17:0 CoA Isoheptadecanoyl-CoA → CoA + 1,2-diisoheptadecanoyl-sn-glycerol 3-phosphate (15-methyl-hexadecanoyl, iso-C17) in the cytosol. isoheptadecanoyl-1-acylglycerol-3-phosphate O-acyltransferase, encoded by g.27486.CDS.367.
- CTP + H+ + 1,2-diisoheptadecanoyl-sn-glycerol 3-phosphate (15-methyl-hexadecanoyl, iso-C17) → CDP-1,2-diisoheptadecanoylglycerol (15-methyl-hexadecanoyl, iso-C17) + Diphosphate in the cytosol. isoheptadecanoyl-phosphatidate cytidylyltransferase, encoded by g.27486.CDS.1104.
- CDP-1,2-diisoheptadecanoylglycerol (15-methyl-hexadecanoyl, iso-C17) + Glycerol 3-phosphate → CMP + H+ + Phosphatidylglycerophosphate (15-methyl-hexadecanoyl, iso-C17) in the cytosol. isoheptadecanoyl-CDPdiacylglycerolsn-glycerol-3-phosphate 3-phosphatidyltransferase, encoded by unknown gene.
- H2O + Phosphatidylglycerophosphate (15-methyl-hexadecanoyl, iso-C17) → Phosphatidylglycerol (15-methyl-hexadecanoyl, iso-C17) + phosphate in the cytosol. isoheptadecanoyl-Phosphatidylglycerophosphate phosphohydrolase, encoded by unknown gene.
- CDP-1,2-diisoheptadecanoylglycerol (15-methyl-hexadecanoyl, iso-C17) + L-serine → CMP + H+ + Phosphatidylserine (15-methyl-hexadecanoyl, iso-C17) in the cytosol. isoheptadecanoyl-CDPdiacylglycerol-serine O-phosphatidyltransferase, encoded by g.27486.CDS.889.
- H+ + Phosphatidylserine (15-methyl-hexadecanoyl, iso-C17) → CO2 + Phosphatidylethanolamine (15-methyl-hexadecanoyl, iso-C17) in the cytosol. isoheptadecanoyl-phosphatidylserine decarboxylase, encoded by g.27486.CDS.897.
- Glycerol 3-phosphate + fa11coa, Iso-C17:0 CoA Isoheptadecanoyl-CoA → 1-isoheptadecanoyl-sn-glycerol 3-phosphate (15-methyl-hexadecanoyl, iso-C17) + CoA in the cytosol. isoheptadecanoyl-glycerol-3-phosphate O-acyltransferase, encoded by g.27486.CDS.476 and g.27486.CDS.1907.
- 1-isohexadecanoyl-sn-glycerol 3-phosphate (14-methyl-pentadecanoyl, iso-C16) + fa6coa,Iso-C16:0 CoA Isohexadecanoyl-CoA → CoA + H+ + 1,2-diisohexadecanoyl-sn-glycerol 3-phosphate (14-methyl-pentadecanoyl, iso-C16) in the cytosol. isohexadecanoyl-1-acylglycerol-3-phosphate O-acyltransferase, encoded by g.27486.CDS.367.
- CTP + H+ + 1,2-diisohexadecanoyl-sn-glycerol 3-phosphate (14-methyl-pentadecanoyl, iso-C16) → CDP-1,2-diisohexadecanoylglycerol (14-methyl-pentadecanoyl, iso-C16) + Diphosphate in the cytosol. isohexadecanoyl-phosphatidate cytidylyltransferase, encoded by g.27486.CDS.1104.
- CDP-1,2-diisohexadecanoylglycerol (14-methyl-pentadecanoyl, iso-C16) + L-serine → CMP + H+ + Phosphatidylserine (14-methyl-pentadecanoyl, iso-C16) in the cytosol. isohexadecanoyl-CDPdiacylglycerol-serine O-phosphatidyltransferase, encoded by g.27486.CDS.889.
- H+ + Phosphatidylserine (14-methyl-pentadecanoyl, iso-C16) → CO2 + Phosphatidylethanolamine (14-methyl-pentadecanoyl, iso-C16) in the cytosol. isohexadecanoyl-phosphatidylserine decarboxylase, encoded by g.27486.CDS.897.
- Glycerol 3-phosphate + H+ + fa6coa,Iso-C16:0 CoA Isohexadecanoyl-CoA → 1-isohexadecanoyl-sn-glycerol 3-phosphate (14-methyl-pentadecanoyl, iso-C16) + CoA in the cytosol. isohexadecanoyl-glycerol-3-phosphate O-acyltransferase, encoded by g.27486.CDS.476 and g.27486.CDS.1907.
- 1-anteisopentadecanoyl-sn-glycerol 3-phosphate (12-methyl-tetradecanoyl, anteiso-C15) + fa4coa,Anteiso-C15:0 CoA Anteisopentadecanoyl-CoA → CoA + H+ + 1,2-dianteisopentadecanoyl-sn-glycerol 3-phosphate (12-methyl-tetradecanoyl, anteiso-C15) in the cytosol. anteisopentadecanoyl-1-acylglycerol-3-phosphate O-acyltransferase, encoded by g.27486.CDS.367.
- CTP + H+ + 1,2-dianteisopentadecanoyl-sn-glycerol 3-phosphate (12-methyl-tetradecanoyl, anteiso-C15) → CDP-1,2-dianteisopentadecanoylglycerol (12-methyl-tetradecanoyl, anteiso-C15) + Diphosphate in the cytosol. anteisopentadecanoyl-phosphatidate cytidylyltransferase, encoded by g.27486.CDS.1104.
- CDP-1,2-dianteisopentadecanoylglycerol (12-methyl-tetradecanoyl, anteiso-C15) + L-serine → CMP + H+ + Phosphatidylserine (12-methyl-tetradecanoyl, anteiso-C15) in the cytosol. anteisopentadecanoyl-CDPdiacylglycerol-serine O-phosphatidyltransferase, encoded by g.27486.CDS.889.
- H+ + Phosphatidylserine (12-methyl-tetradecanoyl, anteiso-C15) → CO2 + Phosphatidylethanolamine (12-methyl-tetradecanoyl, anteiso-C15) in the cytosol. anteisopentadecanoyl-phosphatidylserine decarboxylase, encoded by g.27486.CDS.897.
- fa4coa,Anteiso-C15:0 CoA Anteisopentadecanoyl-CoA + Glycerol 3-phosphate + H+ → 1-anteisopentadecanoyl-sn-glycerol 3-phosphate (12-methyl-tetradecanoyl, anteiso-C15) + CoA in the cytosol. anteisopentadecanoyl-glycerol-3-phosphate O-acyltransferase, encoded by g.27486.CDS.1907 and g.27486.CDS.476.
- 1-anteisoheptadecanoyl-sn-glycerol 3-phosphate (14-methyl-hexadecanoyl, anteiso-C17) + fa12coa,Anteiso-C17:0 CoA Anteisoheptadecanoyl-CoA → CoA + 1,2-dianteisoheptadecanoyl-sn-glycerol 3-phosphate (14-methyl-hexadecanoyl, anteiso-C17) in the cytosol. anteisoheptadecanoyl-1-acylglycerol-3-phosphate O-acyltransferase, encoded by g.27486.CDS.367.
- CTP + H+ + 1,2-dianteisoheptadecanoyl-sn-glycerol 3-phosphate (14-methyl-hexadecanoyl, anteiso-C17) → CDP-1,2-dianteisoheptadecanoylglycerol (14-methyl-hexadecanoyl, anteiso-C17) + Diphosphate in the cytosol. anteisoheptadecanoyl-phosphatidate cytidylyltransferase, encoded by g.27486.CDS.1104.
- CDP-1,2-dianteisoheptadecanoylglycerol (14-methyl-hexadecanoyl, anteiso-C17) + Glycerol 3-phosphate → CMP + H+ + Phosphatidylglycerophosphate (14-methyl-hexadecanoyl, anteiso-C17) in the cytosol. anteisoheptadecanoyl-CDPdiacylglycerolsn-glycerol-3-phosphate 3-phosphatidyltransferase, encoded by unknown gene.
- H2O + Phosphatidylglycerophosphate (14-methyl-hexadecanoyl, anteiso-C17) → Phosphatidylglycerol (14-methyl-hexadecanoyl, anteiso-C17) + phosphate in the cytosol. anteisoheptadecanoyl-Phosphatidylglycerophosphate phosphohydrolase, encoded by unknown gene.
- CDP-1,2-dianteisoheptadecanoylglycerol (14-methyl-hexadecanoyl, anteiso-C17) + L-serine → CMP + H+ + Phosphatidylserine (14-methyl-hexadecanoyl, anteiso-C17) in the cytosol. anteisoheptadecanoyl-CDPdiacylglycerol-serine O-phosphatidyltransferase, encoded by g.27486.CDS.889.
- H+ + Phosphatidylserine (14-methyl-hexadecanoyl, anteiso-C17) → CO2 + Phosphatidylethanolamine (14-methyl-hexadecanoyl, anteiso-C17) in the cytosol. anteisoheptadecanoyl-phosphatidylserine decarboxylase, encoded by g.27486.CDS.897.
- fa12coa,Anteiso-C17:0 CoA Anteisoheptadecanoyl-CoA + Glycerol 3-phosphate → 1-anteisoheptadecanoyl-sn-glycerol 3-phosphate (14-methyl-hexadecanoyl, anteiso-C17) + CoA in the cytosol. anteisoheptadecanoyl-glycerol-3-phosphate O-acyltransferase, encoded by g.27486.CDS.476 and g.27486.CDS.1907.
- ATP + CoA + Pimelate → AMP + Pimeloyl-CoA + Diphosphate in the cytosol. 6-carboxyhexanoate-CoA ligase (EC 6.2.1.14), encoded by g.27486.CDS.731.
- sn-Glycero-3-phosphocholine + H2O → Choline + Glycerol 3-phosphate + H+ in the cytosol. Glycerophosphodiester Phosphodiesterase (Glycerophosphocholine) (EC 3.1.4.2, 3.1.4.46), encoded by g.27486.CDS.2399.
- Dodecanoyl-ACP (n-C12:0ACP) + Glycerol 3-phosphate → 1-acyl-sn-glycerol 3-phosphate(2-) + acyl carrier protein in the cytosol. glycerol-3-phosphate acyltransferase (C12:0) (EC 2.3.1.15), encoded by g.27486.CDS.476 and g.27486.CDS.1907.
- 1-acyl-sn-glycerol 3-phosphate(2-) + Dodecanoyl-ACP (n-C12:0ACP) → acyl carrier protein + 1,2-didodecanoyl-sn-glycerol 3-phosphate in the cytosol. 1-tetradecanoyl-sn-glycerol 3-phosphate O-acyltransferase (n-C12:0) (EC 2.3.1.51), encoded by g.27486.CDS.367.
- CTP + H+ + 1,2-didodecanoyl-sn-glycerol 3-phosphate → CDP-1,2-didodecanoylglycerol + Diphosphate in the cytosol. CDP-diacylglycerol synthetase (n-C12:0) (EC 2.7.7.41), encoded by g.27486.CDS.1104.
- CDP-1,2-didodecanoylglycerol + L-serine → CMP + H+ + phosphatidylserine (didodecanoyl, n-C12:0) in the cytosol. Phosphatidylserine syntase (n-C12:0) (EC 2.7.8.8), encoded by g.27486.CDS.889.
- H+ + phosphatidylserine (didodecanoyl, n-C12:0) → CO2 + phosphatidylethanolamine (didodecanoyl, n-C12:0) in the cytosol. Phosphatidylserine decarboxylase (n-C12:0) (EC 4.1.1.65), encoded by g.27486.CDS.897.
- Glycerol 3-phosphate + Myristoyl-ACP (n-C14:0ACP) → 1-tetradecanoyl-sn-glycerol 3-phosphate + acyl carrier protein in the cytosol. glycerol-3-phosphate acyltransferase (C14:0) (EC 2.3.1.15), encoded by g.27486.CDS.476 and g.27486.CDS.1907.
- 1-tetradecanoyl-sn-glycerol 3-phosphate + Myristoyl-ACP (n-C14:0ACP) → acyl carrier protein + 1,2-ditetradecanoyl-sn-glycerol 3-phosphate in the cytosol. 1-tetradecanoyl-sn-glycerol 3-phosphate O-acyltransferase (n-C14:0) (EC 2.3.1.51), encoded by g.27486.CDS.367.
- Glycerol 3-phosphate + cis-tetradec-7-enoyl-[acyl-carrier protein] (n-C14:1) → 1-tetradec-7-enoyl-sn-glycerol 3-phosphate + acyl carrier protein in the cytosol. glycerol-3-phosphate acyltransferase (C14:1) (EC 2.3.1.15), encoded by g.27486.CDS.1907 and g.27486.CDS.476.
- 1-tetradec-7-enoyl-sn-glycerol 3-phosphate + cis-tetradec-7-enoyl-[acyl-carrier protein] (n-C14:1) → acyl carrier protein + 1,2-ditetradec-7-enoyl-sn-glycerol 3-phosphate in the cytosol. 1-tetradec-7-enoyl-sn-glycerol 3-phosphate O-acyltransferase (n-C14:1) (EC 2.3.1.51), encoded by g.27486.CDS.367.
- CTP + H+ + 1,2-ditetradec-7-enoyl-sn-glycerol 3-phosphate → CDP-1,2-ditetradec-7-enoylglycerol + Diphosphate in the cytosol. CDP-diacylglycerol synthetase (n-C14:1) (EC 2.7.7.41), encoded by g.27486.CDS.1104.
- CDP-1,2-ditetradec-7-enoylglycerol + L-serine → CMP + H+ + phosphatidylserine (ditetradec-7-enoyl, n-C14:1) in the cytosol. Phosphatidylserine syntase (n-C14:1), encoded by g.27486.CDS.889.
- H+ + phosphatidylserine (ditetradec-7-enoyl, n-C14:1) → CO2 + phosphatidylethanolamine (ditetradec-7-enoyl, n-C14:1) in the cytosol. Phosphatidylserine decarboxylase (n-C14:1), encoded by g.27486.CDS.897.
- Glycerol 3-phosphate + Palmitoyl-ACP (n-C16:0ACP) → 1-hexadecanoyl-sn-glycerol 3-phosphate + acyl carrier protein in the cytosol. glycerol-3-phosphate acyltransferase (C16:0) (EC 2.3.1.15), encoded by g.27486.CDS.476 and g.27486.CDS.1907.
- 1-hexadecanoyl-sn-glycerol 3-phosphate + Palmitoyl-ACP (n-C16:0ACP) → acyl carrier protein + 1,2-dihexadecanoyl-sn-glycerol 3-phosphate in the cytosol. 1-hexadecanoyl-sn-glycerol 3-phosphate O-acyltransferase (n-C16:0) (EC 2.3.1.51), encoded by g.27486.CDS.367.
- Glycerol 3-phosphate + cis-hexadec-9-enoyl-[acyl-carrier protein] (n-C16:1) → 1-hexadec-9-enoyl-sn-glycerol 3-phosphate + acyl carrier protein in the cytosol. glycerol-3-phosphate acyltransferase (C16:1) (EC 2.3.1.15), encoded by g.27486.CDS.476 and g.27486.CDS.1907.
- 1-hexadec-9-enoyl-sn-glycerol 3-phosphate + cis-hexadec-9-enoyl-[acyl-carrier protein] (n-C16:1) → acyl carrier protein + 1,2-dihexadec-9-enoyl-sn-glycerol 3-phosphate in the cytosol. 1-hexadec-7-enoyl-sn-glycerol 3-phosphate O-acyltransferase (n-C16:1) (EC 2.3.1.51), encoded by g.27486.CDS.367.
- CTP + H+ + 1,2-dihexadec-9-enoyl-sn-glycerol 3-phosphate → CDP-1,2-dihexadec-9-enoylglycerol + Diphosphate in the cytosol. CDP-diacylglycerol synthetase (n-C16:1) (EC 2.7.7.41), encoded by g.27486.CDS.1104.
- CDP-1,2-dihexadec-9-enoylglycerol + L-serine → CMP + H+ + phosphatidylserine (dihexadec-9-enoyl, n-C16:1) in the cytosol. Phosphatidylserine syntase (n-C16:1) (EC 2.7.8.8), encoded by g.27486.CDS.889.
- H+ + phosphatidylserine (dihexadec-9-enoyl, n-C16:1) → CO2 + phosphatidylethanolamine (dihexadec-9enoyl, n-C16:1) in the cytosol. Phosphatidylserine decarboxylase (n-C16:1) (EC 4.1.1.65), encoded by g.27486.CDS.897.
- Glycerol 3-phosphate + Octadecanoyl-ACP (n-C18:0ACP) → 1-octadecanoyl-sn-glycerol 3-phosphate + acyl carrier protein in the cytosol. glycerol-3-phosphate acyltransferase (C18:0) (EC 2.3.1.15), encoded by g.27486.CDS.1907 and g.27486.CDS.476.
- 1-octadecanoyl-sn-glycerol 3-phosphate + Octadecanoyl-ACP (n-C18:0ACP) → acyl carrier protein + 1,2-dioctadecanoyl-sn-glycerol 3-phosphate in the cytosol. 1-octadecanoyl-sn-glycerol 3-phosphate O-acyltransferase (n-C18:0) (EC 2.3.1.51), encoded by g.27486.CDS.367.
- Glycerol 3-phosphate + cis-octadec-11-enoyl-[acyl-carrier protein] (n-C18:1) → 1-octadec-11-enoyl-sn-glycerol 3-phosphate + acyl carrier protein in the cytosol. glycerol-3-phosphate acyltransferase (C18:1) (EC 2.3.1.15), encoded by g.27486.CDS.1907 and g.27486.CDS.476.
- 1-octadec-11-enoyl-sn-glycerol 3-phosphate + cis-octadec-11-enoyl-[acyl-carrier protein] (n-C18:1) → acyl carrier protein + 1,2-dioctadec-11-enoyl-sn-glycerol 3-phosphate in the cytosol. 1-octadec-7-enoyl-sn-glycerol 3-phosphate O-acyltransferase (n-C18:1) (EC 2.3.1.51), encoded by g.27486.CDS.367.
- CTP + H+ + 1,2-dioctadec-11-enoyl-sn-glycerol 3-phosphate → CDP-1,2-dioctadec-11-enoylglycerol + Diphosphate in the cytosol. CDP-diacylglycerol synthetase (n-C18:1) (EC 2.7.7.41), encoded by g.27486.CDS.1104.
- CDP-1,2-dioctadec-11-enoylglycerol + L-serine → CMP + H+ + phosphatidylserine (dioctadec-11-enoyl, n-C18:1) in the cytosol. Phosphatidylserine syntase (n-C18:1) (EC 2.7.8.8), encoded by g.27486.CDS.889.
- H+ + phosphatidylserine (dioctadec-11-enoyl, n-C18:1) → CO2 + phosphatidylethanolamine (dioctadec-11-enoyl, n-C18:1) in the cytosol. Phosphatidylserine decarboxylase (n-C18:1) (EC 4.1.1.65), encoded by g.27486.CDS.897.
- CTP + Glycerol 3-phosphate + H+ → CDPglycerol + Diphosphate in the cytosol. glycerol-3-phosphate cytidylyltransferase (EC 2.7.7.39), encoded by g.27486.CDS.2094.
- sn-Glycero-3-phosphoethanolamine + H2O → Ethanolamine + Glycerol 3-phosphate + H+ in the cytosol. Glycerophosphodiester phosphodiesterase (Glycerophosphoethanolamine) (EC 3.1.4.2, 3.1.4.46), encoded by g.27486.CDS.2399.
- Glycerophosphoglycerol + H2O → Glycerol 3-phosphate + Glycerol + H+ in the cytosol. Glycerophosphodiester phosphodiesterase (Glycerophosphoglycerol) (EC 3.1.4.46), encoded by g.27486.CDS.2399.
- CTP + O-phosphonatoethanaminium(1-) + H+ → CDP-ethanolamine(1-) + Diphosphate in the cytosol. Phosphoethanolamine Cytidyltransferase (EC 2.7.7.14), encoded by g.27486.CDS.803.